reduced_model_S14 (LewisLabUCSD/iCHO3K): TRANSPORT, EXTRACELLULAR (part 2 of 6)
Organism: an organism or community that the file does not name
882 reactions and 188 genes.

154. 2-hydroxybutyrate cotransport with proton (2HBt2)
   proton [extracellular space] + 2 hydroxybutyrate c4h7o3 [extracellular space] ⇌ proton [cytosol] + 2 hydroxybutyrate c4h7o3 [cytosol]
   Genes: Slc16a7 or Slc16a1 or Slc16a3 or Slc16a8

155. 2-Hydroxybutyrate/Acetoacetate extracellular transport (r2085)
   acetoacetate [cytosol] + 2 hydroxybutyrate c4h7o3 [extracellular space] ⇌ 2 hydroxybutyrate c4h7o3 [cytosol] + acetoacetate [extracellular space]
   Genes: Slc16a1

156. 2-Hydroxybutyrate/pyruvate extracellular transport (r2086)
   2 hydroxybutyrate c4h7o3 [cytosol] + pyruvate [extracellular space] ⇌ pyruvate [cytosol] + 2 hydroxybutyrate c4h7o3 [extracellular space]
   Genes: Slc16a1

157. 2-Hydroxybutyrate/Formate extracellular transport (r2088)
   2 hydroxybutyrate c4h7o3 [cytosol] + formate [extracellular space] ⇌ formate [cytosol] + 2 hydroxybutyrate c4h7o3 [extracellular space]
   Genes: Slc16a1

158. 2-Hydroxybutyrate/Propionate extracellular transport (r2089)
   2 hydroxybutyrate c4h7o3 [cytosol] + propionate (n-c3:0) [extracellular space] ⇌ 2 hydroxybutyrate c4h7o3 [extracellular space] + propionate (n-c3:0) [cytosol]
   Genes: Slc16a1

159. 2-Hydroxybutyrate/Lactate extracellular transport (r2090)
   (s)-lactate [extracellular space] + 2 hydroxybutyrate c4h7o3 [cytosol] ⇌ (s)-lactate [cytosol] + 2 hydroxybutyrate c4h7o3 [extracellular space]
   Genes: Slc16a1

160. 2-Hydroxybutyrate/Butyrate extracellular transport (r2091)
   2 hydroxybutyrate c4h7o3 [cytosol] + butyrate (n-c4:0) [extracellular space] ⇌ 2 hydroxybutyrate c4h7o3 [extracellular space] + butyrate (n-c4:0) [cytosol]
   Genes: Slc16a1

161. 2-Hydroxybutyrate/retinoate extracellular transport (r2092)
   2 hydroxybutyrate c4h7o3 [cytosol] + retinoate [extracellular space] ⇌ 2 hydroxybutyrate c4h7o3 [extracellular space] + retinoate [cytosol]
   Genes: Slc16a1

162. 2-oxoglutarate/2-hydroxybutyrate extracellular transport (r2109)
   2 hydroxybutyrate c4h7o3 [cytosol] + 2-oxoglutarate [extracellular space] ⇌ 2-oxoglutarate [cytosol] + 2 hydroxybutyrate c4h7o3 [extracellular space]
   Genes: Slc16a1

163. 3-hydroxybutyrate/2-hydroxybutyrate extracellular transport (r2133)
   2 hydroxybutyrate c4h7o3 [cytosol] + (r)-3-hydroxybutanoate [extracellular space] ⇌ 2 hydroxybutyrate c4h7o3 [extracellular space] + (r)-3-hydroxybutanoate [cytosol]
   Genes: Slc16a1

164. Major Facilitator(MFS) TCDB:2.A.1.13.1 (r2100)
   (r)-3-hydroxybutanoate [cytosol] + pyruvate [extracellular space] ⇌ pyruvate [cytosol] + (r)-3-hydroxybutanoate [extracellular space]
   Genes: Slc16a1

165. 2-oxoglutarate/3-hydroxybutyrate extracellular transport (r2108)
   2-oxoglutarate [extracellular space] + (r)-3-hydroxybutanoate [cytosol] ⇌ 2-oxoglutarate [cytosol] + (r)-3-hydroxybutanoate [extracellular space]
   Genes: Slc16a1

166. Transport of Glutarate, Extracellular, Antiport (GLUTAROAT3t)
   2-oxoglutarate [extracellular space] + glutarate [cytosol] ⇌ 2-oxoglutarate [cytosol] + glutarate [extracellular space]
   Genes: Slc22a8

167. Transport of Homovanillate by Oat3 (HOMOVALte)
   homovanillate [cytosol] + 2-oxoglutarate [extracellular space] ⇌ 2-oxoglutarate [cytosol] + homovanillate [extracellular space]
   Genes: Slc22a8

168. Major Facilitator(MFS) TCDB:2.A.1.13.1 (r2093)
   2-oxoglutarate [cytosol] + pyruvate [extracellular space] ⇌ pyruvate [cytosol] + 2-oxoglutarate [extracellular space]
   Genes: Slc16a1

169. Oxoglutarate active transport (r0879)
   sodium [extracellular space] + 2-oxoglutarate [extracellular space] → 2-oxoglutarate [cytosol] + sodium [cytosol]
   Genes: Slc25a19 or Slc25a21

170. 2-oxoglutarate/Acetate extracellular transport (r2101)
   acetate [cytosol] + 2-oxoglutarate [extracellular space] ⇌ 2-oxoglutarate [cytosol] + acetate [extracellular space]
   Genes: Slc16a1

171. Major Facilitator(MFS) TCDB:2.A.1.13.1 (r2094)
   acetate [cytosol] + pyruvate [extracellular space] ⇌ pyruvate [cytosol] + acetate [extracellular space]
   Genes: Slc16a1

172. Acetate/formate extracellular transport (r2110)
   formate [cytosol] + acetate [extracellular space] ⇌ acetate [cytosol] + formate [extracellular space]
   Genes: Slc16a1

173. Acetate/Propionate extracellular transport (r2111)
   acetate [extracellular space] + propionate (n-c3:0) [cytosol] ⇌ acetate [cytosol] + propionate (n-c3:0) [extracellular space]
   Genes: Slc16a1

174. Acetate/Lactate extracellular transport (r2112)
   (s)-lactate [cytosol] + acetate [extracellular space] ⇌ acetate [cytosol] + (s)-lactate [extracellular space]
   Genes: Slc16a1

175. Acetate/Butyrate extracellular transport (r2113)
   acetate [extracellular space] + butyrate (n-c4:0) [cytosol] ⇌ acetate [cytosol] + butyrate (n-c4:0) [extracellular space]
   Genes: Slc16a1

176. Acetate/retinoate extracellular transport (r2114)
   acetate [extracellular space] + retinoate [cytosol] ⇌ acetate [cytosol] + retinoate [extracellular space]
   Genes: Slc16a1

177. Acetate/3-hydroxybutyrate extracellular transport (r2115)
   acetate [extracellular space] + (r)-3-hydroxybutanoate [cytosol] ⇌ acetate [cytosol] + (r)-3-hydroxybutanoate [extracellular space]
   Genes: Slc16a1

178. Formate/3-hydroxybutyrate extracellular transport (r2120)
   (r)-3-hydroxybutanoate [cytosol] + formate [extracellular space] ⇌ formate [cytosol] + (r)-3-hydroxybutanoate [extracellular space]
   Genes: Slc16a1

179. Major Facilitator(MFS) TCDB:2.A.1.13.1 (r2124)
   (r)-3-hydroxybutanoate [cytosol] + propionate (n-c3:0) [extracellular space] ⇌ (r)-3-hydroxybutanoate [extracellular space] + propionate (n-c3:0) [cytosol]
   Genes: Slc16a1

180. 3-hydroxybutyrate/Acetoacetate extracellular transport (r2126)
   acetoacetate [extracellular space] + (r)-3-hydroxybutanoate [cytosol] ⇌ acetoacetate [cytosol] + (r)-3-hydroxybutanoate [extracellular space]
   Genes: Slc16a1

181. Acetoacetate/formate extracellular transport (r2081)
   acetoacetate [cytosol] + formate [extracellular space] ⇌ formate [cytosol] + acetoacetate [extracellular space]
   Genes: Slc16a1

182. Acetoacetate/Pyruvate extracellular transport (r2082)
   acetoacetate [cytosol] + propionate (n-c3:0) [extracellular space] ⇌ acetoacetate [extracellular space] + propionate (n-c3:0) [cytosol]
   Genes: Slc16a1

183. Acetoacetate/lactate extracellular transport (r2083)
   acetoacetate [cytosol] + (s)-lactate [extracellular space] ⇌ (s)-lactate [cytosol] + acetoacetate [extracellular space]
   Genes: Slc16a1

184. Acetoacetate/retinoate extracellular transport (r2084)
   acetoacetate [cytosol] + retinoate [extracellular space] ⇌ acetoacetate [extracellular space] + retinoate [cytosol]
   Genes: Slc16a1

185. 2-oxoglutarate/Acetoacetate extracellular transport (r2104)
   acetoacetate [cytosol] + 2-oxoglutarate [extracellular space] ⇌ 2-oxoglutarate [cytosol] + acetoacetate [extracellular space]
   Genes: Slc16a1

186. Butyrate/Acetoacetate extracellular transport (r2125)
   acetoacetate [extracellular space] + butyrate (n-c4:0) [cytosol] ⇌ acetoacetate [cytosol] + butyrate (n-c4:0) [extracellular space]
   Genes: Slc16a1

187. Butyrate transport via proton symport, reversible (BUTt2r)
   proton [extracellular space] + butyrate (n-c4:0) [extracellular space] ⇌ proton [cytosol] + butyrate (n-c4:0) [cytosol]
   Genes: Slc16a1

188. HMR_0155
   butyrate (n-c4:0) [extracellular space] ⇌ butyrate (n-c4:0) [cytosol]
   Genes: Slc27a6 or Fabp3 or Slc27a1 or Cd36 or Slc27a3 or LOC100754451 or Fabp1 or Fabp7 or Fabp5 or Slc27a4 or Fabp6 or Fabp4 or Fabp12 or Fabp9

189. Major Facilitator(MFS) TCDB:2.A.1.13.1 (r2098)
   butyrate (n-c4:0) [cytosol] + pyruvate [extracellular space] ⇌ pyruvate [cytosol] + butyrate (n-c4:0) [extracellular space]
   Genes: Slc16a1

190. 2-oxoglutarate/Butyrate extracellular transport (r2106)
   2-oxoglutarate [extracellular space] + butyrate (n-c4:0) [cytosol] ⇌ 2-oxoglutarate [cytosol] + butyrate (n-c4:0) [extracellular space]
   Genes: Slc16a1

191. 2-oxoglutarate/Formate extracellular transport (r2102)
   formate [cytosol] + 2-oxoglutarate [extracellular space] ⇌ 2-oxoglutarate [cytosol] + formate [extracellular space]
   Genes: Slc16a1

192. 2-oxoglutarate/Propionate extracellular transport (r2103)
   2-oxoglutarate [extracellular space] + propionate (n-c3:0) [cytosol] ⇌ 2-oxoglutarate [cytosol] + propionate (n-c3:0) [extracellular space]
   Genes: Slc16a1

193. 2-oxoglutarate/Lactate extracellular transport (r2105)
   (s)-lactate [cytosol] + 2-oxoglutarate [extracellular space] ⇌ 2-oxoglutarate [cytosol] + (s)-lactate [extracellular space]
   Genes: Slc16a1

194. 2-oxoglutarate/retinoate extracellular transport (r2107)
   2-oxoglutarate [extracellular space] + retinoate [cytosol] ⇌ 2-oxoglutarate [cytosol] + retinoate [extracellular space]
   Genes: Slc16a1

195. Major Facilitator(MFS) TCDB:2.A.1.13.1 (r2099)
   retinoate [cytosol] + pyruvate [extracellular space] ⇌ pyruvate [cytosol] + retinoate [extracellular space]
   Genes: Slc16a1

196. Major Facilitator (Mfs) Tcdb:2.A.1.13.1 (r2095)
   formate [cytosol] + pyruvate [extracellular space] ⇌ pyruvate [cytosol] + formate [extracellular space]
   Genes: Slc16a1

197. Formate/Propionate extracellular transport (r2116)
   formate [extracellular space] + propionate (n-c3:0) [cytosol] ⇌ formate [cytosol] + propionate (n-c3:0) [extracellular space]
   Genes: Slc16a1

198. Formate/Lactate extracellular transport (r2117)
   (s)-lactate [cytosol] + formate [extracellular space] ⇌ formate [cytosol] + (s)-lactate [extracellular space]
   Genes: Slc16a1

199. Formate/Butyrate extracellular transport (r2118)
   butyrate (n-c4:0) [cytosol] + formate [extracellular space] ⇌ formate [cytosol] + butyrate (n-c4:0) [extracellular space]
   Genes: Slc16a1

200. Major Facilitator(MFS) TCDB:2.A.1.13.1 (r2122)
   butyrate (n-c4:0) [cytosol] + propionate (n-c3:0) [extracellular space] ⇌ butyrate (n-c4:0) [extracellular space] + propionate (n-c3:0) [cytosol]
   Genes: Slc16a1

201. Butyrate/Acetoacetate extracellular transport (r2127)
   (s)-lactate [extracellular space] + butyrate (n-c4:0) [cytosol] ⇌ (s)-lactate [cytosol] + butyrate (n-c4:0) [extracellular space]
   Genes: Slc16a1

202. Butyrate/retinoate extracellular transport (r2130)
   butyrate (n-c4:0) [extracellular space] + retinoate [cytosol] ⇌ butyrate (n-c4:0) [cytosol] + retinoate [extracellular space]
   Genes: Slc16a1

203. Butyrate/3-hydroxybutyrate extracellular transport (r2131)
   (r)-3-hydroxybutanoate [cytosol] + butyrate (n-c4:0) [extracellular space] ⇌ (r)-3-hydroxybutanoate [extracellular space] + butyrate (n-c4:0) [cytosol]
   Genes: Slc16a1

204. 3-hydroxybutyrate/lactate extracellular transport (r2129)
   (s)-lactate [extracellular space] + (r)-3-hydroxybutanoate [cytosol] ⇌ (s)-lactate [cytosol] + (r)-3-hydroxybutanoate [extracellular space]
   Genes: Slc16a1

205. 3-hydroxybutyrate/retinoate extracellular transport (r2132)
   (r)-3-hydroxybutanoate [cytosol] + retinoate [extracellular space] ⇌ (r)-3-hydroxybutanoate [extracellular space] + retinoate [cytosol]
   Genes: Slc16a1

206. Formate/retinoate extracellular transport (r2119)
   formate [extracellular space] + retinoate [cytosol] ⇌ formate [cytosol] + retinoate [extracellular space]
   Genes: Slc16a1

207. Major Facilitator(MFS) TCDB:2.A.1.13.1 (r2123)
   retinoate [cytosol] + propionate (n-c3:0) [extracellular space] ⇌ propionate (n-c3:0) [cytosol] + retinoate [extracellular space]
   Genes: Slc16a1

208. Major Facilitator(MFS) TCDB:2.A.1.13.1 (r2096)
   propionate (n-c3:0) [cytosol] + pyruvate [extracellular space] ⇌ pyruvate [cytosol] + propionate (n-c3:0) [extracellular space]
   Genes: Slc16a1

209. Major Facilitator(MFS) TCDB:2.A.1.13.1 (r2121)
   (s)-lactate [cytosol] + propionate (n-c3:0) [extracellular space] ⇌ (s)-lactate [extracellular space] + propionate (n-c3:0) [cytosol]
   Genes: Slc16a1

210. L-lactate reversible transport via proton symport (L_LACt2r)
   proton [extracellular space] + (s)-lactate [extracellular space] ⇌ proton [cytosol] + (s)-lactate [cytosol]
   Genes: Slc16a7 or Slc16a8 or Slc16a1 or Slc16a3 or Bsg

211. Major Facilitator(MFS) TCDB:2.A.1.13.1 (r2097)
   (s)-lactate [cytosol] + pyruvate [extracellular space] ⇌ pyruvate [cytosol] + (s)-lactate [extracellular space]
   Genes: Slc16a1

212. Lactate/retinoate extracellular transport (r2128)
   (s)-lactate [extracellular space] + retinoate [cytosol] ⇌ (s)-lactate [cytosol] + retinoate [extracellular space]
   Genes: Slc16a1

213. Organic anion transporter 5 Utilized transport (r2364)
   prostaglandin e3 [extracellular space] ⇌ prostaglandin e3 [cytosol]
   Genes: LOC100758921

214. ribose transport via diffusion (RIBt)
   d-ribose [extracellular space] ⇌ d-ribose [cytosol]

215. Export Mediated by ATP Binding Cassette (ABC) Transporters (SPHS1Pt2e)
   atp c10h12n5o13p3 [cytosol] + h2o [cytosol] + sphingosine 1-phosphate [cytosol] → proton [cytosol] + phosphate [cytosol] + adp c10h12n5o10p2 [cytosol] + sphingosine 1-phosphate [extracellular space]
   Genes: Abcc1 or Abca1

216. sphingosine-1-phosphate transport (SPHS1Pte)
   sphingosine 1-phosphate [cytosol] ⇌ sphingosine 1-phosphate [extracellular space]
   Genes: Spns1 or Spns2 or Spns3

217. SameRxns050
   hypothiocyanite [cytosol] ⇌ hypothiocyanite [extracellular space]

218. SameRxns069
   hypochlorous acid [cytosol] ⇌ hypochlorous acid [extracellular space]

219. SameRxns117
   alloxan [cytosol] ⇌ alloxan [extracellular space]

220. D-tagatose uptake via diffusion (TAGAT_Dt)
   d-tagatose [extracellular space] → d-tagatose [cytosol]

221. Transport of 7Z, 10Z-Hexadecadienoic Acid into Extracellular Space (THEXDDte)
   atp c10h12n5o13p3 [cytosol] + h2o [cytosol] + 7z,10z-hexadecadienoic acid [cytosol] → proton [cytosol] + phosphate [cytosol] + adp c10h12n5o10p2 [cytosol] + 7z,10z-hexadecadienoic acid [extracellular space]

222. thymidine transport (1:2 Na/Thymd cotransport) (THMDt5)
   2 sodium [extracellular space] + thymidine c10h14n2o5 [extracellular space] → 2 sodium [cytosol] + thymidine c10h14n2o5 [cytosol]
   Genes: LOC100758335

223. thymd transport (THYMDt1)
   thymidine c10h14n2o5 [extracellular space] ⇌ thymidine c10h14n2o5 [cytosol]
   Genes: Slc29a2 or LOC100754792

224. Thiamine transport in via proton antiport (THMt3)
   proton [cytosol] + thiamin [extracellular space] ⇌ proton [extracellular space] + thiamin [cytosol]
   Genes: LOC100757463 or Slc19a2

225. thymine reversible transport via facilated diffusion (THYMt)
   thymine c5h6n2o2 [extracellular space] ⇌ thymine c5h6n2o2 [cytosol]
   Genes: Slc29a2 or LOC100754792

226. uracil transport via facilated diffusion (URAt)
   uracil [extracellular space] ⇌ uracil [cytosol]
   Genes: Slc29a2 or LOC100754792

227. Urea transport via facilitate diffusion (UREAt)
   urea ch4n2o [extracellular space] ⇌ urea ch4n2o [cytosol]
   Genes: LOC100773795 or LOC100774089 or Slc5a5 or Slc5a1 or Aqp8 or Aqp9 or Aqp10 or Aqp7 or Aqp3 or LOC113833667

228. uridine facilated transport in cytosol (URIt)
   uridine [extracellular space] ⇌ uridine [cytosol]
   Genes: Slc29a2 or LOC100754792

229. Vitamin D3 uptake (VITD3t2)
   calciol; (+)-vitamin d3 [extracellular space] → calciol; (+)-vitamin d3 [cytosol]
   Genes: Got2 or Cd36

230. Transport of 1-Gamma-Linolenoyl-Cholesterol, Cholesterol-Ester (18:3, Delta 6, 9, 12) (XOLEST183te)
   1-gamma-linolenoyl-cholesterol, cholesterol-ester (18:3, delta 6, 9, 12) [extracellular space] ⇌ 1-gamma-linolenoyl-cholesterol, cholesterol-ester (18:3, delta 6, 9, 12) [cytosol]

231. Transport of 1-Timnodnoyl-Cholesterol, Cholesterol-Ester (20:5, Delta 5, 8, 11, 14, 17) (XOLEST205_HSte)
   1-timnodnoyl-cholesterol, cholesterol-ester (20:5, delta 5,8,11,14,17) [extracellular space] ⇌ 1-timnodnoyl-cholesterol, cholesterol-ester (20:5, delta 5,8,11,14,17) [cytosol]

232. Transport of Cholesteryl Docosahexanoate, Cholesterol-Ester (22:6, Delta 4, 7, 10, 13, 16, 19) (XOLEST226_HSte)
   cholesteryl docosahexanoate, cholesterol-ester (22:6, delta 4,7,10,13,16,19) [extracellular space] ⇌ cholesteryl docosahexanoate, cholesterol-ester (22:6, delta 4,7,10,13,16,19) [cytosol]

233. cholesterol ester transporter (XOLESTte)
   cholesterol ester [extracellular space] ⇌ cholesterol ester [cytosol]

234. ApoA1 vesicular transport (r0808)
   apoa1 [cytosol] ⇌ apoa1 [extracellular space]

235. ATP-binding Cassette (ABC) TCDB:3.A.1.208.9 (r0813)
   h2o [endoplasmic reticulum] + atp c10h12n5o13p3 [endoplasmic reticulum] + bilirubin beta-diglucuronide [endoplasmic reticulum] → proton [endoplasmic reticulum] + adp c10h12n5o10p2 [endoplasmic reticulum] + phosphate [endoplasmic reticulum] + bilirubin beta-diglucuronide [extracellular space]
   Genes: Abcc3

236. Vesicular transport (r1017)
   h2o [peroxisome] + atp c10h12n5o13p3 [peroxisome] + taurocholic acid c26h45no7s [peroxisome] → proton [peroxisome] + adp c10h12n5o10p2 [peroxisome] + phosphate [peroxisome] + taurocholic acid c26h45no7s [extracellular space]

237. Vesicular transport (r1029)
   h2o [peroxisome] + atp c10h12n5o13p3 [peroxisome] + taurochenodeoxycholate [peroxisome] → proton [peroxisome] + adp c10h12n5o10p2 [peroxisome] + phosphate [peroxisome] + taurochenodeoxycholate [extracellular space]

238. Glycoside-Pentoside-Hexuronide (GPH):Cation Symporter TCDB:2.A.28.1.1 (r1497)
   2 sodium [extracellular space] + taurochenodeoxycholate [extracellular space] → 2 sodium [cytosol] + taurochenodeoxycholate [cytosol]
   Genes: Slc10a1

239. Tcdb:2.A.47.1.9 Tcdb:2.A.29.7.2 (r1090)
   sodium [extracellular space] + citrate [extracellular space] → citrate [cytosol] + sodium [cytosol]
   Genes: Slc25a1 or Slc13a5

240. ATP-binding Cassette (ABC) TCDB:3.A.1.211.1 (r1514)
   atp c10h12n5o13p3 [cytosol] + h2o [cytosol] + arachidonic acid [cytosol] → proton [cytosol] + phosphate [cytosol] + adp c10h12n5o10p2 [cytosol] + arachidonic acid [extracellular space]
   Genes: Abca1

241. Arachidonate (N-C18:1) Transport by FATP (ARACHDFATPtc)
   atp c10h12n5o13p3 [cytosol] + coenzyme a [cytosol] + arachidonic acid [extracellular space] → amp c10h12n5o7p [cytosol] + diphosphate [cytosol] + c20:4-coa [cytosol]
   Genes: Slc27a1 or Slc27a4 or Cd36

242. ATP-binding Cassette (ABC) TCDB:3.A.1.211.1 (r1522)
   atp c10h12n5o13p3 [cytosol] + h2o [cytosol] + lignoceric acid [cytosol] → proton [cytosol] + phosphate [cytosol] + adp c10h12n5o10p2 [cytosol] + lignoceric acid [extracellular space]
   Genes: Abca1

243. ATP-binding Cassette (ABC) TCDB:3.A.1.211.1 (r1526)
   atp c10h12n5o13p3 [cytosol] + h2o [cytosol] + gm4-pool [cytosol] → proton [cytosol] + phosphate [cytosol] + adp c10h12n5o10p2 [cytosol] + gm4-pool [extracellular space]
   Genes: Abca1

244. ATP-binding Cassette (ABC) TCDB:3.A.1.208.15 (r1530)
   atp c10h12n5o13p3 [cytosol] + h2o [cytosol] + reduced glutathione [cytosol] → proton [cytosol] + phosphate [cytosol] + adp c10h12n5o10p2 [cytosol] + reduced glutathione [extracellular space]
   Genes: Abcc5

245. ATP-binding Cassette (ABC) TCDB:3.A.1.208.15 (r1531)
   atp c10h12n5o13p3 [cytosol] + h2o [cytosol] + glutathionyl-leuc4 [cytosol] → proton [cytosol] + phosphate [cytosol] + adp c10h12n5o10p2 [cytosol] + glutathionyl-leuc4 [extracellular space]
   Genes: Abcc5

246. ATP-binding Cassette (ABC) TCDB:3.A.1.208.15 (r1532)
   atp c10h12n5o13p3 [cytosol] + h2o [cytosol] + s-glutathionyl-2-4-dinitrobenzene [cytosol] → proton [cytosol] + phosphate [cytosol] + adp c10h12n5o10p2 [cytosol] + s-glutathionyl-2-4-dinitrobenzene [extracellular space]
   Genes: Abcc5

247. ATP-binding Cassette (ABC) TCDB:3.A.1.208.15 (r1533)
   atp c10h12n5o13p3 [cytosol] + h2o [cytosol] + s-glutathionyl-ethacrynic-acid [cytosol] → proton [cytosol] + phosphate [cytosol] + adp c10h12n5o10p2 [cytosol] + s-glutathionyl-ethacrynic-acid [extracellular space]
   Genes: Abcc5

248. ATP-binding Cassette (ABC) TCDB:3.A.1.208.7 (r1536)
   atp c10h12n5o13p3 [cytosol] + h2o [cytosol] + urate c5h4n4o3 [cytosol] → proton [cytosol] + phosphate [cytosol] + adp c10h12n5o10p2 [cytosol] + urate c5h4n4o3 [extracellular space]
   Genes: Abcc4

249. Formation of Glycerol-3-Phosphate (GLYC2P3Pc)
   glycerol 2-phosphate ⇌ glycerol 3-phosphate  (cytosol)

250. HMR 8023 (HMR_8023)
   peptidyl-l-lysine [cytosol] ⇌ peptidyl-l-lysine [extracellular space]

251. Transport of 7, 10, 13-Hexadecatrienoic Acid into Extracellular Space (HEXDTRte)
   atp c10h12n5o13p3 [cytosol] + h2o [cytosol] + (z,z,z)-7,10,13-hexadecatrienoic acid [cytosol] → proton [cytosol] + phosphate [cytosol] + adp c10h12n5o10p2 [cytosol] + (z,z,z)-7,10,13-hexadecatrienoic acid [extracellular space]

252. Transport of Trans-Delta-2-Heptadecanoic Acid, Extracellular (HPDECEte)
   atp c10h12n5o13p3 [cytosol] + h2o [cytosol] + trans-delta-2-heptadecanoic acid [cytosol] → proton [cytosol] + phosphate [cytosol] + adp c10h12n5o10p2 [cytosol] + trans-delta-2-heptadecanoic acid [extracellular space]

253. Transport of Trans, Cis, Cis-2, 11, 14-Eicosatrienoic Acid (EIC21114TRte)
   atp c10h12n5o13p3 [cytosol] + h2o [cytosol] + trans,cis,cis-2,11,14-eicosatrienoic acid [cytosol] → proton [cytosol] + phosphate [cytosol] + adp c10h12n5o10p2 [cytosol] + trans,cis,cis-2,11,14-eicosatrienoic acid [extracellular space]

254. Ganglioside Ga1 (Asialo Gm1) Endocytosis (GA1tl)
   gibberellin a1(1-) [extracellular space] → gibberellin a1(1-) [lysosome]

255. 12-Dehydrocholic acid ABC bile acid transporter (12DHCHOLabc)
   atp c10h12n5o13p3 [cytosol] + h2o [cytosol] + 12-dehydrocholic acid; 12-oxodeoxycholic acid; 12oxo-3alpha,7alpha-dihydroxy-5beta-cholan-24-oic acid [cytosol] → proton [cytosol] + phosphate [cytosol] + adp c10h12n5o10p2 [cytosol] + 12-dehydrocholic acid; 12-oxodeoxycholic acid; 12oxo-3alpha,7alpha-dihydroxy-5beta-cholan-24-oic acid [extracellular space]
   Genes: Abcc3 or Abcb11 or Abcc2 or Abcc4

256. 12-Dehydrocholic acid transport via sodium cotransport (12DHCHOLt2)
   12-dehydrocholic acid; 12-oxodeoxycholic acid; 12oxo-3alpha,7alpha-dihydroxy-5beta-cholan-24-oic acid [extracellular space] + 2 sodium [extracellular space] → 12-dehydrocholic acid; 12-oxodeoxycholic acid; 12oxo-3alpha,7alpha-dihydroxy-5beta-cholan-24-oic acid [cytosol] + 2 sodium [cytosol]
   Genes: Slc10a1 or Slc10a2

257. 3-Dehydrochenodeoxycholic acid ABC bile acid transporter (3DHCDCHOLabc)
   atp c10h12n5o13p3 [cytosol] + h2o [cytosol] + 3-dehydrochenodeoxychollyc acid; 7oxo-3alpha-hydroxy-5beta-cholan-24-oic acid [cytosol] → proton [cytosol] + phosphate [cytosol] + adp c10h12n5o10p2 [cytosol] + 3-dehydrochenodeoxychollyc acid; 7oxo-3alpha-hydroxy-5beta-cholan-24-oic acid [extracellular space]
   Genes: Abcc3 or Abcb11 or Abcc2 or Abcc4

258. 3-Dehydrochenodeoxycholic acid transport via sodium cotransport (3DHCDCHOLt2)
   2 sodium [extracellular space] + 3-dehydrochenodeoxychollyc acid; 7oxo-3alpha-hydroxy-5beta-cholan-24-oic acid [extracellular space] → 2 sodium [cytosol] + 3-dehydrochenodeoxychollyc acid; 7oxo-3alpha-hydroxy-5beta-cholan-24-oic acid [cytosol]
   Genes: Slc10a1 or Slc10a2

259. 3-Dehydrocholic acid  ABC bile acid transporter (3DHCHOLabc)
   atp c10h12n5o13p3 [cytosol] + h2o [cytosol] + 3-dehydrocholic acid; 3oxo-7alpha,12alpha-dihydroxy-5beta-cholan-24-oic acid [cytosol] → proton [cytosol] + phosphate [cytosol] + adp c10h12n5o10p2 [cytosol] + 3-dehydrocholic acid; 3oxo-7alpha,12alpha-dihydroxy-5beta-cholan-24-oic acid [extracellular space]
   Genes: Abcc3 or Abcb11 or Abcc2 or Abcc4

260. 3-Dehydrocholic acid  transport via sodium cotransport (3DHCHOLt2)
   2 sodium [extracellular space] + 3-dehydrocholic acid; 3oxo-7alpha,12alpha-dihydroxy-5beta-cholan-24-oic acid [extracellular space] → 2 sodium [cytosol] + 3-dehydrocholic acid; 3oxo-7alpha,12alpha-dihydroxy-5beta-cholan-24-oic acid [cytosol]
   Genes: Slc10a1 or Slc10a2

261. 5-formyltetrahydrofolate transport via anion exchange (5FTHFt2)
   5-formyltetrahydrofolate [extracellular space] + hydroxide ion ho [cytosol] ⇌ 5-formyltetrahydrofolate [cytosol] + hydroxide ion ho [extracellular space]
   Genes: Slc19a1

262. 5-methyltetrahydrofolate transport via anion exchange (5MTHFt2)
   hydroxide ion ho [cytosol] + 5-methyltetrahydrofolate [extracellular space] ⇌ 5-methyltetrahydrofolate [cytosol] + hydroxide ion ho [extracellular space]
   Genes: Slc19a1

263. folate transport via anion exchange (FOLt2)
   hydroxide ion ho [cytosol] + folate [extracellular space] ⇌ hydroxide ion ho [extracellular space] + folate [cytosol]
   Genes: Slc19a1

264. Folate Transport by ABCa11 (FOLABCCte)
   atp c10h12n5o13p3 [cytosol] + h2o [cytosol] + folate [cytosol] → proton [cytosol] + phosphate [cytosol] + adp c10h12n5o10p2 [cytosol] + folate [extracellular space]
   Genes: Abcc1 or Abcc2 or Abcb4 or Abcc4 or Abcc5 or Abcg2

265. tetrahydrofolate transport via anion exchange (THFt2)
   hydroxide ion ho [cytosol] + 5,6,7,8-tetrahydrofolate [extracellular space] ⇌ 5,6,7,8-tetrahydrofolate [cytosol] + hydroxide ion ho [extracellular space]
   Genes: Slc19a1

266. Thiamine monophosphate transport in via anion antiport (THMMPt4)
   hydroxide ion ho [cytosol] + thiamin monophosphate [extracellular space] ⇌ hydroxide ion ho [extracellular space] + thiamin monophosphate [cytosol]
   Genes: Slc19a2 or LOC100757463 or Slc19a1

267. Thiamine triphosphate transport in via anion antiport (THMTPt)
   3 hydroxide ion ho [extracellular space] + thiamin triphosphate c12h16n4o10p3s [cytosol] → 3 hydroxide ion ho [cytosol] + thiamin triphosphate c12h16n4o10p3s [extracellular space]
   Genes: Slc19a2 or LOC100757463 or Slc19a1

268. 7-Dehydrochenodeoxycholic acid ABC bile acid transporter (7DHCDCHOLabc)
   atp c10h12n5o13p3 [cytosol] + h2o [cytosol] + 7-dehydrochenodeoxycholic acid; 7oxo-3alpha-hydroxy-5beta-cholan-24-oic acid [cytosol] → proton [cytosol] + phosphate [cytosol] + adp c10h12n5o10p2 [cytosol] + 7-dehydrochenodeoxycholic acid; 7oxo-3alpha-hydroxy-5beta-cholan-24-oic acid [extracellular space]
   Genes: Abcc3 or Abcb11 or Abcc2 or Abcc4

269. 7-Dehydrochenodeoxycholic acid transport via sodium cotransport (7DHCDCHOLt2)
   2 sodium [extracellular space] + 7-dehydrochenodeoxycholic acid; 7oxo-3alpha-hydroxy-5beta-cholan-24-oic acid [extracellular space] → 2 sodium [cytosol] + 7-dehydrochenodeoxycholic acid; 7oxo-3alpha-hydroxy-5beta-cholan-24-oic acid [cytosol]
   Genes: Slc10a1 or Slc10a2

270. 7-Dehydrocholic acid ABC bile acid transporter (7DHCHOLabc)
   atp c10h12n5o13p3 [cytosol] + h2o [cytosol] + 7-dehydrocholic acid; 7-oxodeoxycholic acid; 7oxo-3alpha,12alpha-dihydroxy-5beta-cholan-24-oic acid [cytosol] → proton [cytosol] + phosphate [cytosol] + adp c10h12n5o10p2 [cytosol] + 7-dehydrocholic acid; 7-oxodeoxycholic acid; 7oxo-3alpha,12alpha-dihydroxy-5beta-cholan-24-oic acid [extracellular space]
   Genes: Abcc3 or Abcb11 or Abcc2 or Abcc4

271. 7-Dehydrocholic acid transport via sodium cotransport (7DHCHOLt2)
   2 sodium [extracellular space] + 7-dehydrocholic acid; 7-oxodeoxycholic acid; 7oxo-3alpha,12alpha-dihydroxy-5beta-cholan-24-oic acid [extracellular space] → 2 sodium [cytosol] + 7-dehydrocholic acid; 7-oxodeoxycholic acid; 7oxo-3alpha,12alpha-dihydroxy-5beta-cholan-24-oic acid [cytosol]
   Genes: Slc10a1 or Slc10a2

272. L-alanine/L-asparagine Na-dependent exchange (Ala-L in) (ALAASNNaEx)
   l-asparagine [cytosol] + sodium [extracellular space] + l-alanine [extracellular space] → l-alanine [cytosol] + sodium [cytosol] + l-asparagine [extracellular space]
   Genes: Slc1a5

273. L-alanine/L-asparagine Na-dependent exchange (Asn-L in) (ASNALANaEx)
   l-alanine [cytosol] + sodium [extracellular space] + l-asparagine [extracellular space] → l-asparagine [cytosol] + sodium [cytosol] + l-alanine [extracellular space]
   Genes: Slc1a5

274. L-alanine/L-cysteine Na-dependent exchange (Ala-L in) (ALACYSNaEx)
   l-cysteine [cytosol] + sodium [extracellular space] + l-alanine [extracellular space] → l-alanine [cytosol] + l-cysteine [extracellular space] + sodium [cytosol]
   Genes: Slc1a4 or Slc1a5

275. L-alanine/L-cysteine Na-dependent exchange (Cys-L in) (CYSALANaEx)
   l-alanine [cytosol] + l-cysteine [extracellular space] + sodium [extracellular space] → l-cysteine [cytosol] + sodium [cytosol] + l-alanine [extracellular space]
   Genes: Slc1a5

276. L-alanine/L-glutamine Na-dependent exchange (Ala-L in) (ALAGLNNaEx)
   l-glutamine [cytosol] + sodium [extracellular space] + l-alanine [extracellular space] → l-alanine [cytosol] + sodium [cytosol] + l-glutamine [extracellular space]
   Genes: Slc1a5

277. L-alanine/L-glutamine Na-dependent exchange (Gln-L in) (GLNALANaEx)
   l-alanine [cytosol] + sodium [extracellular space] + l-glutamine [extracellular space] → l-glutamine [cytosol] + sodium [cytosol] + l-alanine [extracellular space]
   Genes: Slc1a5

278. L-alanine/L-serine Na-dependent exchange (Ala-L in) (ALASERNaEx)
   l-serine [cytosol] + sodium [extracellular space] + l-alanine [extracellular space] → l-alanine [cytosol] + sodium [cytosol] + l-serine [extracellular space]
   Genes: Slc1a5

279. L-alanine/L-serine Na-dependent exchange (Ser-L in) (SERALANaEx)
   l-alanine [cytosol] + sodium [extracellular space] + l-serine [extracellular space] → l-serine [cytosol] + sodium [cytosol] + l-alanine [extracellular space]
   Genes: Slc1a5

280. Alanine-Sodium symporter (ALAt4)
   sodium [extracellular space] + l-alanine [extracellular space] → l-alanine [cytosol] + sodium [cytosol]
   Genes: Slc38a1 or Slc38a2 or Slc38a4

281. L-alanine/L-threonine Na-dependent exchange (Thr-L in) (THRALANaEx)
   l-alanine [cytosol] + sodium [extracellular space] + l-threonine [extracellular space] → l-threonine [cytosol] + sodium [cytosol] + l-alanine [extracellular space]
   Genes: Slc1a5

282. L-alanine/L-threonine Na-dependent exchange (Ala-L in) (ALATHRNaEx)
   l-threonine [cytosol] + sodium [extracellular space] + l-alanine [extracellular space] → l-alanine [cytosol] + sodium [cytosol] + l-threonine [extracellular space]
   Genes: Slc1a5

283. Amino Acid-Polyamine-Organocation (APC) TCDB:2.A.3.8.1 (r1561)
   l-tryptophan [cytosol] + l-alanine [extracellular space] ⇌ l-alanine [cytosol] + l-tryptophan [extracellular space]
   Genes: Slc7a5

284. Amino Acid-Polyamine-Organocation (APC) TCDB:2.A.3.8.1 (r1563)
   l-tyrosine [cytosol] + l-alanine [extracellular space] ⇌ l-alanine [cytosol] + l-tyrosine [extracellular space]
   Genes: Slc7a5

285. Amino Acid-Polyamine-Organocation (APC) TCDB:2.A.3.8.1 (r1565)
   l-leucine [cytosol] + l-alanine [extracellular space] ⇌ l-alanine [cytosol] + l-leucine [extracellular space]
   Genes: Slc7a5

286. Amino Acid-Polyamine-Organocation (APC) TCDB:2.A.3.8.1 (r1566)
   l-proline [cytosol] + l-alanine [extracellular space] ⇌ l-alanine [cytosol] + l-proline [extracellular space]
   Genes: Slc7a5

287. Amino Acid-Polyamine-Organocation (APC) TCDB:2.A.3.8.1 (r1567)
   l-asparagine [cytosol] + l-alanine [extracellular space] ⇌ l-alanine [cytosol] + l-asparagine [extracellular space]
   Genes: Slc7a5

288. Amino Acid-Polyamine-Organocation (APC) TCDB:2.A.3.8.1 (r1570)
   l-homoserine [cytosol] + l-alanine [extracellular space] ⇌ l-alanine [cytosol] + l-homoserine [extracellular space]
   Genes: Slc7a5

289. Amino Acid-Polyamine-Organocation (APC) TCDB:2.A.3.8.1 (r1571)
   l-isoleucine [cytosol] + l-alanine [extracellular space] ⇌ l-alanine [cytosol] + l-isoleucine [extracellular space]
   Genes: Slc7a5

290. Y+LAT2 Utilized transport (r1733)
   l-alanine [cytosol] + sodium [extracellular space] + l-methionine [extracellular space] → l-methionine [cytosol] + sodium [cytosol] + l-alanine [extracellular space]
   Genes: Slc7a6 and Slc3a2

291. Y+LAT2 Utilized transport (r1690)
   l-methionine [cytosol] + sodium [extracellular space] + l-alanine [extracellular space] → l-alanine [cytosol] + sodium [cytosol] + l-methionine [extracellular space]
   Genes: Slc7a6 and Slc3a2

292. Y+LAT2 Utilized transport (r1748)
   l-alanine [cytosol] + sodium [extracellular space] + l-tryptophan [extracellular space] → l-tryptophan [cytosol] + sodium [cytosol] + l-alanine [extracellular space]
   Genes: Slc7a6 and Slc3a2

293. Y+LAT2 Utilized transport (r1691)
   l-tryptophan [cytosol] + sodium [extracellular space] + l-alanine [extracellular space] → l-alanine [cytosol] + sodium [cytosol] + l-tryptophan [extracellular space]
   Genes: Slc7a6 and Slc3a2

294. Y+LAT2 Utilized transport (r1763)
   l-alanine [cytosol] + sodium [extracellular space] + l-phenylalanine [extracellular space] → l-phenylalanine [cytosol] + sodium [cytosol] + l-alanine [extracellular space]
   Genes: Slc7a6 and Slc3a2

295. Y+LAT2 Utilized transport (r1692)
   l-phenylalanine [cytosol] + sodium [extracellular space] + l-alanine [extracellular space] → l-alanine [cytosol] + sodium [cytosol] + l-phenylalanine [extracellular space]
   Genes: Slc7a6 and Slc3a2

296. Y+LAT2 Utilized transport (r1778)
   l-alanine [cytosol] + sodium [extracellular space] + l-tyrosine [extracellular space] → l-tyrosine [cytosol] + sodium [cytosol] + l-alanine [extracellular space]
   Genes: Slc7a6 and Slc3a2

297. Y+LAT2 Utilized transport (r1693)
   l-tyrosine [cytosol] + sodium [extracellular space] + l-alanine [extracellular space] → l-alanine [cytosol] + sodium [cytosol] + l-tyrosine [extracellular space]
   Genes: Slc7a6 and Slc3a2

298. Y+LAT2 Utilized transport (r1808)
   l-alanine [cytosol] + l-leucine [extracellular space] + sodium [extracellular space] → l-leucine [cytosol] + sodium [cytosol] + l-alanine [extracellular space]
   Genes: Slc7a6 and Slc3a2

299. Y+LAT2 Utilized transport (r1695)
   l-leucine [cytosol] + sodium [extracellular space] + l-alanine [extracellular space] → l-alanine [cytosol] + l-leucine [extracellular space] + sodium [cytosol]
   Genes: Slc7a6 and Slc3a2

300. Y+LAT2 Utilized transport (r1823)
   l-alanine [cytosol] + sodium [extracellular space] + l-proline [extracellular space] → l-proline [cytosol] + sodium [cytosol] + l-alanine [extracellular space]
   Genes: Slc7a6 and Slc3a2

301. Y+LAT2 Utilized transport (r1696)
   l-proline [cytosol] + sodium [extracellular space] + l-alanine [extracellular space] → l-alanine [cytosol] + sodium [cytosol] + l-proline [extracellular space]
   Genes: Slc7a6 and Slc3a2

302. Y+LAT2 Utilized transport (r1853)
   l-alanine [cytosol] + sodium [extracellular space] + l-valine [extracellular space] → l-valine [cytosol] + sodium [cytosol] + l-alanine [extracellular space]
   Genes: Slc7a6 and Slc3a2